EMBL GEMs Syntrophus aciditrophicus SB: Alternate Carbon Metabolism
Organism: Syntrophus aciditrophicus SB
45 reactions and 41 genes.
The model file names no subsystems; reactions are grouped by the subsystem or pathway that their identifiers have in BiGG, VMH, KEGG or MetaCyc, so a group may be only a fragment of its pathway.

1. Arabinose-5-phosphate isomerase (A5PISO), EC 5.3.1.13
   D-Ribulose 5-phosphate <-> D-Arabinose 5-phosphate  (cytosol)
   Genes: WP_011417911.1

2. Alcohol dehydrogenase (methanol) (ALCD1), EC 1.1.1.244
   Methanol + NAD+ <-> Formaldehyde + H+ + NADH  (cytosol)
   Genes: WP_041584536.1 or WP_041585147.1

3. Alcohol dehydrogenase (butanol) (ALCD4), EC 1.1.1, 1.1.1.-
   NAD+ + Butanol <-> Butanal + H+ + NADH  (cytosol)
   Genes: WP_041584536.1

4. L-fucose isomerase (ARABDI), EC 5.3.1.3
   D Arabinose <-> D-Ribulose  (cytosol)
   Genes: WP_041585591.1

5. 3,5-cyclic-nucleotide phosphodiesterase (CDGUNPD)
   H2O + Cyclic diguanosine monophosphate -> H+ + 5-Phosphoguanylyl(3->5)guanosine  (cytosol)
   Genes: WP_011416120.1 or WP_011416276.1 or WP_011416848.1 or WP_011417001.1 or WP_011417153.1 or WP_011417277.1 or WP_011417368.1 or WP_011418967.1

6. Beta-fructofuranosidase (FFSD), EC 3.2.1.26
   H2O + Sucrose 6-phosphate -> D-Fructose + D-Glucose 6-phosphate  (cytosol)

7. Hexokinase (D-fructose:ATP) (HEX7), EC 2.7.1.4
   ATP + D-Fructose -> ADP + D-Fructose 6-phosphate + H+  (cytosol)

8. Mannose-6-phosphate isomerase (MAN6PI), EC 5.3.1.8
   D-Mannose 6-phosphate <-> D-Fructose 6-phosphate  (cytosol)
   Genes: WP_011416311.1 or WP_083756446.1

9. Phosphoglucomutase (PGMT), EC 5.4.2.5
   D-Glucose 1-phosphate <-> D-Glucose 6-phosphate  (cytosol)
   Genes: WP_011417871.1 or WP_041584798.1

10. Alpha,alpha-trehalose-phosphate synthase (UDP-forming) (TRE6PS), EC 2.4.1.15
   D-Glucose 6-phosphate + UDPglucose -> H+ + Alpha,alpha'-Trehalose 6-phosphate + UDP  (cytosol)
   Genes: WP_011418713.1

11. Trehalose-phosphatase (TRE6PP), EC 3.1.3.12
   H2O + Alpha,alpha'-Trehalose 6-phosphate -> Phosphate + Trehalose  (cytosol)
   Genes: WP_011418714.1

12. Maltose trehalose isomerase (MTI), EC 5.4.99.16
   Trehalose <-> Maltose  (cytosol)
   Genes: WP_011418711.1

13. Amylomaltase (maltotriose) (AMALT1), EC 2.4.1.25
   Maltose + Maltotriose -> D-Glucose + Maltotetraose  (cytosol)
   Genes: WP_011418681.1

14. Amylomaltase (maltotetraose) (AMALT2), EC 2.4.1.25
   Maltose + Maltotetraose -> D-Glucose + Maltopentaose  (cytosol)
   Genes: WP_011418681.1

15. Amylomaltase (maltopentaose) (AMALT3), EC 2.4.1.25
   Maltose + Maltopentaose -> D-Glucose + Maltohexaose  (cytosol)
   Genes: WP_011418681.1

16. Amylomaltase (maltohexaose) (AMALT4), EC 2.4.1.25
   Maltose + Maltohexaose -> D-Glucose + Maltoheptaose  (cytosol)
   Genes: WP_011418681.1

17. Maltodextrin glucosidase (maltoheptaose) (MLTG5), EC 3.2.1.20
   H2O + Maltoheptaose -> D-Glucose + Maltohexaose  (cytosol)
   Genes: WP_083756487.1

18. Maltodextrin glucosidase (maltohexaose) (MLTG4), EC 3.2.1.20
   H2O + Maltohexaose -> D-Glucose + Maltopentaose  (cytosol)
   Genes: WP_083756487.1

19. Maltodextrin glucosidase (maltopentaose) (MLTG3), EC 3.2.1.74
   H2O + Maltopentaose -> D-Glucose + Maltotetraose  (cytosol)
   Genes: WP_083756487.1

20. Maltodextrin glucosidase (maltotetraose) (MLTG2)
   H2O + Maltotetraose -> D-Glucose + Maltotriose  (cytosol)
   Genes: WP_083756487.1

21. Maltodextrin glucosidase (maltotriose) (MLTG1), EC 3.2.1.20
   H2O + Maltotriose -> D-Glucose + Maltose  (cytosol)
   Genes: WP_083756487.1

22. Fructose-1-phosphate kinase (FRUK), EC 2.7.1.56
   ATP + D-Fructose 1-phosphate -> ADP + D-Fructose 1,6-bisphosphate + H+  (cytosol)

23. Glucosamine-6-phosphate deaminase (G6PDA), EC 3.5.99.6
   D-Glucosamine 6-phosphate + H2O -> D-Fructose 6-phosphate + Ammonium  (cytosol)
   Genes: WP_011416667.1

24. 3-hydroxyadipyl-CoA dehydrogenase (NAD+) (HADPCOADH3), EC 1.1.1.35
   (3S)-3-Hydroxyadipyl-CoA + NAD+ <-> H+ + NADH + 3-Oxoadipyl-CoA  (cytosol)

25. Hydroxypyruvate reductase (NADH) (HPYRRx), EC 1.1.1.81
   H+ + Hydroxypyruvate + NADH -> (R)-Glycerate + NAD+  (cytosol)
   Genes: WP_011417081.1 or WP_083756474.1

26. Hydroxypyruvate reductase (NADPH) (HPYRRy), EC 1.1.1.81
   H+ + Hydroxypyruvate + NADPH -> (R)-Glycerate + NADP+  (cytosol)
   Genes: WP_083756474.1

27. Ketoinositol reductase (INOSR)
   Myo-Inositol + NADP+ <-> H+ + NADPH + 2-Inosose  (cytosol)
   Genes: WP_011418501.1

28. Lacaldehyde reductase (S-propane-1,2-diol forming) (LCARS), EC 1.1.1.77
   H+ + L-Lactaldehyde + NADH <-> (S)-Propane-1,2-diol + NAD+  (cytosol)
   Genes: WP_041584536.1

29. Methylmalonyl-CoA decarboxylase (MMCD), EC 4.1.1.9
   H+ + (S)-Methylmalonyl-CoA -> CO2 + Propanoyl-CoA  (cytosol)

30. 2-methylcitrate synthase (MCITS), EC 2.3.3.5
   H2O + Oxaloacetate + Propanoyl-CoA -> 2-Methylcitrate + CoA + H+  (cytosol)

31. 2-methylcitrate dehydratase (MCITD), EC 4.2.1.79
   2-Methylcitrate -> Cis-2-Methylaconitate + H2O  (cytosol)

32. 2-methylisocitrate dehydratase (MICITDr), EC 4.2.1.99
   Cis-2-Methylaconitate + H2O <-> Methylisocitrate  (cytosol)
   Genes: WP_011417802.1

33. Methylisocitrate lyase (MCITL2), EC 4.1.3.30
   Methylisocitrate <-> Pyruvate + Succinate  (cytosol)

34. 3-oxoacid CoA-transferase (Succinyl-CoA: 3-methylbutanoate) (OCOAT2r)
   Succinyl-CoA + 3-Methylbutanoic acid <-> Succinate + Isovaleryl-CoA  (cytosol)
   Genes: WP_011416400.1

35. 4-methyl-2-oxopentaoate dehydrogenase (ferredoxin) (VOR1b)
   4-Methyl-2-oxopentanoate + CoA + Ferredoxin (oxidized form 4:2) <-> CO2 + H+ + Isovaleryl-CoA + Ferredoxin (reduced form 4:2)  (cytosol)

36. Pyruvate synthase (POR3b)
   2-Oxobutanoate + CoA + Ferredoxin (oxidized form 4:2) <-> CO2 + H+ + Propanoyl-CoA + Ferredoxin (reduced form 4:2)  (cytosol)

37. 3-methyl-2-oxobutanoate dehydrogenase (ferredoxin) (VOR2b)
   3-Methyl-2-oxobutanoate + CoA + Ferredoxin (oxidized form 4:2) <-> CO2 + H+ + Isobutyryl-CoA + Ferredoxin (reduced form 4:2)  (cytosol)

38. 3-methyl-2-oxopentanoate dehydrogenase (ferredoxin) (VOR3b)
   (S)-3-Methyl-2-oxopentanoate + CoA + Ferredoxin (oxidized form 4:2) <-> CO2 + H+ + 2-Methylbutanoyl-CoA + Ferredoxin (reduced form 4:2)  (cytosol)

39. Propanoyl-CoA: succinate CoA-transferase (PPCSCT), EC 2.8.3.1
   Propanoyl-CoA + Succinate -> Propionate (n-C3:0) + Succinyl-CoA  (cytosol)
   Genes: WP_011416400.1

40. Acetate-CoA ligase (ADP-forming) (ACCOAL), EC 6.2.1.13
   ATP + CoA + Propionate (n-C3:0) -> ADP + Phosphate + Propanoyl-CoA  (cytosol)
   Genes: WP_011418354.1

41. Phenylacetate-CoA ligase (PACCOAL), EC 6.2.1.30
   ATP + CoA + Phenylacetic acid -> AMP + Phenylacetyl-CoA + Diphosphate  (cytosol)
   Genes: WP_011418419.1

42. Phosphoglycolate phosphatase (PGLYCP), EC 3.1.3.18
   2-Phosphoglycolate + H2O -> Glycolate + Phosphate  (cytosol)
   Genes: WP_011418304.1 or WP_011418856.1 or WP_041584853.1

43. Phosphomannomutase (PMANM), EC 5.4.2.8
   D-Mannose 1-phosphate <-> D-Mannose 6-phosphate  (cytosol)
   Genes: WP_011416311.1 or WP_011417128.1

44. Ribokinase (RBK), EC 2.7.1.15
   ATP + D-Ribose -> ADP + H+ + Alpha-D-Ribose 5-phosphate  (cytosol)
   Genes: WP_011417829.1

45. UDPglucose 4-epimerase (UDPG4E), EC 5.1.3.2
   UDPglucose <-> UDPgalactose  (cytosol)
   Genes: WP_011416310.1 or WP_011416316.1 or WP_011417021.1 or WP_011418489.1 or WP_011418508.1 or WP_011418517.1 or WP_011418526.1

Genes: WP_011417911.1, WP_011418354.1, WP_041584536.1, WP_041585147.1, WP_011418681.1, WP_041585591.1, WP_011416120.1, WP_011416276.1, WP_011416848.1, WP_011417001.1, WP_011417153.1, WP_011417277.1, WP_011417368.1, WP_011418967.1, WP_011416667.1, WP_011417081.1, WP_083756474.1, WP_011418501.1, WP_011416311.1, WP_083756446.1, WP_011417802.1, WP_083756487.1, WP_011418711.1, WP_011416400.1, WP_011418419.1, WP_011418304.1, WP_011418856.1, WP_041584853.1, WP_011417871.1, WP_041584798.1, WP_011417128.1, WP_011417829.1, WP_011418714.1, WP_011418713.1, WP_011416310.1, WP_011416316.1, WP_011417021.1, WP_011418489.1, WP_011418508.1, WP_011418517.1, WP_011418526.1